dipicolinate biosynthesis in an organism or community that the file does not name
Subsystem of output_orthofinder_from_HS (PaulineGHG/aucomana), a genome-scale metabolic model of an organism or community that the file does not name. It holds 3 reactions and 5 genes.

1. aspartate-semialdehyde dehydrogenase (ASPARTATE-SEMIALDEHYDE-DEHYDROGENASE-RXN)
   NADP+ + L-aspartate 4-semialdehyde + phosphate <-> L-aspartyl-4-phosphate + NADPH + H+  (cytosol)
   Genes: c4220

2. aspartokinase/homoserine dehydrogenase I (ASPARTATEKIN-RXN)
   L-aspartate + ATP -> L-aspartyl-4-phosphate + ADP  (cytosol)
   Genes: (c4893) or (c4990) or (c0003)

3. dihydrodipicolinate synthase (DIHYDRODIPICSYN-RXN)
   pyruvate + L-aspartate 4-semialdehyde -> (2S,4S)-4-hydroxy-2,3,4,5-tetrahydrodipicolinate + H2O + H+  (cytosol)
   Genes: c3006